One subsystem of OtherAsp_10_50_loc (panAsp-GEM), a genome-scale metabolic model of Aspergillus: 3 reactions and 2 genes.

1. Pyridoxine:NADP+ 4-oxidoreductase, EC 1.1.1.65
   NADP+ + Pyridoxine ⇌ NADPH + H+ + Pyridoxal  (cytoplasm)
   Genes: cluster_12941
   Note: Included by getKEGGModelForOrganism (using HMMs)

2. pyridoxal:oxygen 4-oxidoreductase, EC 1.2.3.1, 1.2.3.8
   H2O + Oxygen + Pyridoxal ⇌ Hydrogen peroxide + 4-Pyridoxate  (cytoplasm)
   Genes: cluster_1078
   Note: Included by getKEGGModelForOrganism (using HMMs)

3. rxn05116, EC 1.1.1.262
   2-Amino-3-oxo-4-phosphonooxybutyrate ⇌ CO2 + 3-Amino-2-oxopropyl phosphate  (cytoplasm)
   Note: Included by getKEGGModelForOrganism (using HMMs). Spontaneous reaction

Subsystem: Vitamin B6 metabolism